Cardiolipin Biosynthesis CL(i-12:0/a-17:0/i-16:0/i-13:0) (SMP0050278, PW051186)

Organism: Homo sapiens
Category: Disease

Summary:
Cardiolipin (CL) is an important component of the inner mitochondrial membrane where it constitutes about 20% of the total lipid composition. It is essential for the optimal function of numerous enzymes that are involved in mitochondrial energy metabolism. (Wikipedia) Cardiolipin biosynthesis occurs mainly in the mitochondria, but there also exists an alternative synthesis route for CDP-diacylglycerol that takes place in the endoplasmic reticulum. This second route may supplement this pathway. All membrane-localized enzymes are coloured dark green in the image. First, dihydroxyacetone phosphate (or glycerone phosphate) from glycolysis is used by the cytosolic enzyme glycerol-3-phosphate dehydrogenase [NAD(+)] to synthesize sn-glycerol 3-phosphate. Second, the mitochondrial outer membrane enzyme glycerol-3-phosphate acyltransferase esterifies an acyl-group to the sn-1 position of sn-glycerol 3-phosphate to form 1-acyl-sn-glycerol 3-phosphate (lysophosphatidic acid or LPA). Third, the enzyme 1-acyl-sn-glycerol-3-phosphate acyltransferase converts LPA into phosphatidic acid (PA or 1,2-diacyl-sn-glycerol 3-phosphate) by esterifying an acyl-group to the sn-2 position of the glycerol backbone. PA is then transferred to the inner mitochondrial membrane to continue cardiolipin synthesis. Fourth, magnesium-dependent phosphatidate cytidylyltransferase catalyzes the conversion of PA into CDP-diacylglycerol. Fifth, CDP-diacylglycerol--glycerol-3-phosphate 3-phosphatidyltransferase synthesizes phosphatidylglycerophosphate (PGP). Sixth, phosphatidylglycerophosphatase and protein-tyrosine phosphatase dephosphorylates PGP to form phosphatidylglycerol (PG). Last, cardiolipin synthase catalyzes the synthesis of cardiolipin by transferring a phosphatidyl group from a second CDP-diacylglycerol to PG. It requires a divalent metal cation cofactor. Newly synthesized cardiolipins undergo remodeling, a process carried out by the enzyme tafazzin. A mutated tafazzin gene disrupts this post-synthetic remodeling and causes Barth syndrome (BTHS), an X-linked human disease (PMID: 16973164). BTHS patients seem to lack acyl specificity and consequently, many potential cardiolipin species can exist (PMID: 16226238).

Reactions and transport:
1. NADH + Dihydroxyacetone phosphate + Hydrogen Ion => NAD + Glycerol 3-phosphate; catalyst: Glycerol-3-phosphate dehydrogenase [NAD(+)], cytoplasmic (GPD1)
2. Isododecanoyl-CoA + Glycerol 3-phosphate => Coenzyme A + LPA(i-12:0/0:0); catalyst: Glycerol-3-phosphate acyltransferase 1, mitochondrial (GPAM)
3. LPA(i-12:0/0:0) + Anteisoheptadecanoyl-CoA => Coenzyme A + PA(i-12:0/a-17:0); catalyst: 1-acyl-sn-glycerol-3-phosphate acyltransferase epsilon (AGPAT5)
4. Cytidine triphosphate + PA(i-12:0/a-17:0) => CDP-DG(i-12:0/a-17:0) + Pyrophosphate; catalyst: Phosphatidate cytidylyltransferase 2 (CDS2); EC 2.7.7.41
5. CDP-DG(i-12:0/a-17:0) + Glycerol 3-phosphate => Cytidine monophosphate + PGP(i-12:0/a-17:0); catalyst: CDP-diacylglycerol--glycerol-3-phosphate 3-phosphatidyltransferase, mitochondrial (PGS1); EC 2.7.8.5
6. Water + PGP(i-12:0/a-17:0) => Phosphate + PG(i-12:0/a-17:0); catalyst: Phosphatidylglycerophosphatase and protein-tyrosine phosphatase 1 (PTPMT1)
7. CDP-DG(i-16:0/i-13:0) + PG(i-12:0/a-17:0) => Cytidine monophosphate + CL(i-12:0/a-17:0/i-16:0/i-13:0); catalyst: Cardiolipin synthase (CRLS1)

Linked pathways:
Glycolysis via Dihydroxyacetone phosphate

Proteins:
Phosphatidate cytidylyltransferase 2 (CDS2, O95674); Cardiolipin synthase (CRLS1, Q9UJA2); CDP-diacylglycerol--glycerol-3-phosphate 3-phosphatidyltransferase, mitochondrial (PGS1, Q32NB8); Glycerol-3-phosphate acyltransferase 1, mitochondrial (GPAM, Q9HCL2); Glycerol-3-phosphate dehydrogenase [NAD(+)], cytoplasmic (GPD1, P21695); Phosphatidylglycerophosphatase and protein-tyrosine phosphatase 1 (PTPMT1, Q8WUK0); 1-acyl-sn-glycerol-3-phosphate acyltransferase epsilon (AGPAT5, Q9NUQ2)

Metabolites:
Anteisoheptadecanoyl-CoA; CDP-DG(i-12:0/a-17:0); CDP-DG(i-16:0/i-13:0); CL(i-12:0/a-17:0/i-16:0/i-13:0); Coenzyme A; Cytidine monophosphate; Cytidine triphosphate; Dihydroxyacetone phosphate; Glycerol 3-phosphate; Hydrogen Ion; Isododecanoyl-CoA; LPA(i-12:0/0:0); NAD; NADH; PA(i-12:0/a-17:0); PG(i-12:0/a-17:0); PGP(i-12:0/a-17:0); Phosphate; Pyrophosphate; Water

References:
PMID 16678169, PMID 21173190, PMID 22409430, PMID 18238778, PMID 16460752, PMID 24549054, PMID 7772607, PMID 14702039, PMID 17974005